One subsystem of Gut microbiome atlas model msp_0055, a genome-scale metabolic model of Firmicutes bacterium CAG:65 / [Clostridium] sp. 2789STDY5608883 (metagenomic species pangenome msp_0055): 12 reactions.
The model file names no subsystems; reactions are grouped by the subsystem or pathway that their identifiers have in BiGG, VMH, KEGG or MetaCyc, so a group may be only a fragment of its pathway.

1. L-Glutamate:NADP+ oxidoreductase (deaminating), EC 1.4.1.3, 1.4.1.4
   NADPH + NH3 + 2-Oxoglutarate + H+ -> H2O + NADP + L-Glutamate  (cytosol)

2. L-Glutamate:ammonia ligase (ADP-forming), EC 6.3.1.2
   ATP + NH3 + L-Glutamate -> ADP + Phosphate + L-Glutamine + H+  (cytosol)

3. L-Glutamate:NADP+ oxidoreductase (transaminating), EC 1.4.1.13
   NADPH + 2-Oxoglutarate + L-Glutamine + H+ -> NADP + 2 L-Glutamate  (cytosol)

4. L-Glutamate 1-carboxy-lyase, EC 4.1.1.15, 4.1.1.19
   L-Glutamate + H+ -> CO2 + GABA  (cytosol)

5. 4-Aminobutanoate:2-oxoglutarate aminotransferase, EC 2.6.1.19
   2-Oxoglutarate + GABA <-> L-Glutamate + 4-Oxobutanoate  (cytosol)

6. L-Aspartate:2-oxoglutarate aminotransferase, EC 2.6.1.1
   2-Oxoglutarate + L-Aspartate <-> L-Glutamate + Oxaloacetate  (cytosol)

7. L-Glutamine amidohydrolase, EC 3.5.1.2, 3.5.1.38, 6.3.5.5
   H2O + L-Glutamine -> NH3 + L-Glutamate  (cytosol)

8. L-aspartate:L-glutamine amido-ligase (AMP-forming), EC 6.3.5.4
   H2O + ATP + L-Aspartate + L-Glutamine -> PPi + AMP + L-Glutamate + L-Asparagine  (cytosol)

9. L-Glutamine:D-fructose-6-phosphate aminotransferase (hexose, EC 2.6.1.16
   L-Glutamine + D-fructose-6-phosphate -> L-Glutamate + D-Glucosamine phosphate  (cytosol)

10. L-Aspartate:ammonia ligase (AMP-forming), EC 6.3.1.1
   ATP + NH3 + L-Aspartate -> PPi + AMP + L-Asparagine  (cytosol)

11. L-Citrulline:L-aspartate ligase (AMP-forming), EC 6.3.4.5
   ATP + L-Aspartate + Citrulline <-> PPi + AMP + L-Argininosuccinate  (cytosol)

12. N-(L-Argininosuccinate) arginie-lyase, EC 4.3.2.1
   L-Argininosuccinate -> L-Arginine + Fumarate  (cytosol)

Subsystem: Alanine, aspartate and glutamate metabolism